Transport, periplasmatic in Escherichia coli XH140A (part 2 of 5)
Subsystem of AGORA2 Escherichia coli XH140A, a genome-scale metabolic model of Escherichia coli XH140A, version 2.01. It holds 1137 reactions.

213. Glucuronate transport in via proton symport AM1c-glucuronide (cyclosporine), periplasmatic
   AM1c-glucuronide (cyclosporine) [periplasm] + H+ [periplasm] => AM1c-glucuronide (cyclosporine) [cytosol] + H+ [cytosol]

214. N-(4-Hydroxyphenyl)Propanamide Glucuronide (AM5 Glucuronide) diffusion extracellular to periplasm
   N-(4-Hydroxyphenyl)Propanamide Glucuronide (AM5 Glucuronide) [extracellular space] <=> N-(4-Hydroxyphenyl)Propanamide Glucuronide (AM5 Glucuronide) [periplasm]

215. Glucuronate transport in via proton symport N-(4-Hydroxyphenyl)Propanamide Glucuronide (AM5 Glucuronide), periplasmatic
   N-(4-Hydroxyphenyl)Propanamide Glucuronide (AM5 Glucuronide) [periplasm] + H+ [periplasm] => N-(4-Hydroxyphenyl)Propanamide Glucuronide (AM5 Glucuronide) [cytosol] + H+ [cytosol]

216. beta-glucuronidase reaction product export N-(4-Hydroxyphenyl)Propanamide (AM5), periplasmatic
   N-(4-Hydroxyphenyl)Propanamide (AM5) [cytosol] => N-(4-Hydroxyphenyl)Propanamide (AM5) [periplasm]

217. N-(4-Hydroxyphenyl)Propanamide (AM5) diffusion extracellular to periplasm
   N-(4-Hydroxyphenyl)Propanamide (AM5) [extracellular space] <=> N-(4-Hydroxyphenyl)Propanamide (AM5) [periplasm]

218. Desmethylnoralfentanil Glucuronide (AM6 Glucuronide) diffusion extracellular to periplasm
   Desmethylnoralfentanil Glucuronide (AM6 Glucuronide) [extracellular space] <=> Desmethylnoralfentanil Glucuronide (AM6 Glucuronide) [periplasm]

219. Glucuronate transport in via proton symport Desmethylnoralfentanil Glucuronide (AM6 Glucuronide), periplasmatic
   Desmethylnoralfentanil Glucuronide (AM6 Glucuronide) [periplasm] + H+ [periplasm] => Desmethylnoralfentanil Glucuronide (AM6 Glucuronide) [cytosol] + H+ [cytosol]

220. beta-glucuronidase reaction product export Desmethylnoralfentanil (AM6), periplasmatic
   Desmethylnoralfentanil (AM6) [cytosol] => Desmethylnoralfentanil (AM6) [periplasm]

221. Desmethylnoralfentanil (AM6) diffusion extracellular to periplasm
   Desmethylnoralfentanil (AM6) [extracellular space] <=> Desmethylnoralfentanil (AM6) [periplasm]

222. Carboxylamiodarone Glucuronide (M19) diffusion extracellular to periplasm
   Carboxylamiodarone Glucuronide (M19) [extracellular space] <=> Carboxylamiodarone Glucuronide (M19) [periplasm]

223. Glucuronate transport in via proton symport Carboxylamiodarone Glucuronide (M19), periplasmatic
   Carboxylamiodarone Glucuronide (M19) [periplasm] + H+ [periplasm] => Carboxylamiodarone Glucuronide (M19) [cytosol] + H+ [cytosol]

224. beta-glucuronidase reaction product export Carboxylamiodarone (M12), periplasmatic
   Carboxylamiodarone (M12) [cytosol] => Carboxylamiodarone (M12) [periplasm]

225. Carboxylamiodarone (M12) diffusion extracellular to periplasm
   Carboxylamiodarone (M12) [extracellular space] <=> Carboxylamiodarone (M12) [periplasm]

226. Amiodarone Glucuronide (M16) diffusion extracellular to periplasm
   Amiodarone Glucuronide (M16) [extracellular space] <=> Amiodarone Glucuronide (M16) [periplasm]

227. Glucuronate transport in via proton symport Amiodarone Glucuronide (M16), periplasmatic
   Amiodarone Glucuronide (M16) [periplasm] + H+ [periplasm] => Amiodarone Glucuronide (M16) [cytosol] + H+ [cytosol]

228. beta-glucuronidase reaction product export Amiodarone, periplasmatic
   Amiodarone [cytosol] => Amiodarone [periplasm]

229. Amiodarone diffusion extracellular to periplasm
   Amiodarone [extracellular space] <=> Amiodarone [periplasm]

230. Amantadine M6 Glucuronide diffusion extracellular to periplasm
   Amantadine M6 Glucuronide [extracellular space] <=> Amantadine M6 Glucuronide [periplasm]

231. Glucuronate transport in via proton symport Amantadine M6 Glucuronide, periplasmatic
   Amantadine M6 Glucuronide [periplasm] + H+ [periplasm] => Amantadine M6 Glucuronide [cytosol] + H+ [cytosol]

232. beta-glucuronidase reaction product export Oxidation Product Of M3 M6, periplasmatic
   Oxidation Product Of M3 M6 [cytosol] => Oxidation Product Of M3 M6 [periplasm]

233. Oxidation Product Of M3 M6 diffusion extracellular to periplasm
   Oxidation Product Of M3 M6 [extracellular space] <=> Oxidation Product Of M3 M6 [periplasm]

234. 4-Aminobenzoylglycine Glucuronide diffusion extracellular to periplasm
   4-Aminobenzoylglycine Glucuronide [extracellular space] <=> 4-Aminobenzoylglycine Glucuronide [periplasm]

235. Glucuronate transport in via proton symport 4-Aminobenzoylglycine Glucuronide, periplasmatic
   4-Aminobenzoylglycine Glucuronide [periplasm] + H+ [periplasm] => 4-Aminobenzoylglycine Glucuronide [cytosol] + H+ [cytosol]

236. beta-glucuronidase reaction product export 4-Aminobenzoylglycine, periplasmatic
   4-Aminobenzoylglycine [cytosol] => 4-Aminobenzoylglycine [periplasm]

237. 4-Aminobenzoylglycine diffusion extracellular to periplasm
   4-Aminobenzoylglycine [extracellular space] <=> 4-Aminobenzoylglycine [periplasm]

238. 7-Amino Nitrozepam diffusion extracellular to periplasm
   7-Amino Nitrozepam [extracellular space] <=> 7-Amino Nitrozepam [periplasm]

239. L-arabinose diffusion extracellular to periplasm
   L-arabinose [extracellular space] <=> L-arabinose [periplasm]

240. L-arabinose transport via ABC system, periplasmatic, EC 3.6.3.17
   L-arabinose [periplasm] + ATP [cytosol] + H2O [cytosol] => ADP [cytosol] + L-arabinose [cytosol] + H+ [cytosol] + phosphate [cytosol]

241. Arbutin diffusion extracellular to periplasm
   Arbutin [extracellular space] <=> Arbutin [periplasm]

242. arbutin transport via PEP:Pyr PTS, periplasmatic
   Arbutin [periplasm] + Phosphoenolpyruvate [cytosol] => Arbutin 6-phosphate [cytosol] + Pyruvate [cytosol]

243. L-arginine diffusion extracellular to periplasm
   L-arginine [extracellular space] <=> L-arginine [periplasm]

244. Y+Lat2 Utilized Transport, periplasmatic
   L-arginine [periplasm] + Ornithine [cytosol] <=> L-arginine [cytosol] + Ornithine [periplasm]

245. ornithine transport via ABC system, periplasmatic, EC 3.6.3.21
   ATP [cytosol] + H2O [cytosol] + Ornithine [periplasm] => ADP [cytosol] + H+ [cytosol] + Ornithine [cytosol] + phosphate [cytosol]

246. putrescine/ornithine antiporter, periplasmatic
   Ornithine [cytosol] + Putrescine [periplasm] <=> Ornithine [periplasm] + Putrescine [cytosol]

247. Ornithine diffusion extracellular to periplasm
   Ornithine [extracellular space] <=> Ornithine [periplasm]

248. putrescine excretion (cytosol to extracellular), periplasmatic
   Putrescine [cytosol] => Putrescine [periplasm]

249. Putrescine-ABC transport, periplasmatic, EC 3.6.3.31
   ATP [cytosol] + H2O [cytosol] + Putrescine [periplasm] => ADP [cytosol] + H+ [cytosol] + phosphate [cytosol] + Putrescine [cytosol]

250. putrescine transport in via proton symport, periplasmatic
   H+ [periplasm] + Putrescine [periplasm] => H+ [cytosol] + Putrescine [cytosol]

251. Putrescine diffusion extracellular to periplasm
   Putrescine [extracellular space] <=> Putrescine [periplasm]

252. L-asparagine diffusion extracellular to periplasm
   L-asparagine [extracellular space] <=> L-asparagine [periplasm]

253. L-asparagine reversible transport via proton symport, periplasmatic
   L-asparagine [periplasm] + H+ [periplasm] <=> L-asparagine [cytosol] + H+ [cytosol]

254. arsenite diffusion extracellular to periplasm
   arsenite [extracellular space] <=> arsenite [periplasm]

255. arsenite transport via diffusion, periplasmatic
   arsenite [periplasm] <=> arsenite [cytosol]

256. arsenate diffusion extracellular to periplasm
   arsenate [extracellular space] <=> arsenate [periplasm]

257. Arsenate transport via permease, periplasmatic
   arsenate [periplasm] <=> arsenate [cytosol]

258. L-aspartate diffusion extracellular to periplasm
   L-aspartate [extracellular space] <=> L-aspartate [periplasm]

259. L-aspartate transport via ABC system, periplasmatic, EC 3.6.3.21
   L-aspartate [periplasm] + ATP [cytosol] + H2O [cytosol] => ADP [cytosol] + L-aspartate [cytosol] + H+ [cytosol] + phosphate [cytosol]

260. Aspartate transport via proton symport (2 H) irreversible, periplasmatic
   L-aspartate [periplasm] + 2 H+ [periplasm] => L-aspartate [cytosol] + 2 H+ [cytosol]

261. L-asparate transport via proton symport (3 H), periplasmatic
   L-aspartate [periplasm] + 3 H+ [periplasm] => L-aspartate [cytosol] + 3 H+ [cytosol]

262. beta-glucuronidase reaction product export atorvastatin-acid, periplasmatic
   atorvastatin-acid [cytosol] => atorvastatin-acid [periplasm]

263. atorvastatin-acid diffusion extracellular to periplasm
   atorvastatin-acid [extracellular space] <=> atorvastatin-acid [periplasm]

264. atorvastatin-acyl-glucuronide / G2 diffusion extracellular to periplasm
   atorvastatin-acyl-glucuronide / G2 [extracellular space] <=> atorvastatin-acyl-glucuronide / G2 [periplasm]

265. Glucuronate transport in via proton symport atorvastatin-acyl-glucuronide / G2, periplasmatic
   atorvastatin-acyl-glucuronide / G2 [periplasm] + H+ [periplasm] => atorvastatin-acyl-glucuronide / G2 [cytosol] + H+ [cytosol]

266. atorvastatin-ether-glucuronide -G1 diffusion extracellular to periplasm
   atorvastatin-ether-glucuronide -G1 [extracellular space] <=> atorvastatin-ether-glucuronide -G1 [periplasm]

267. Glucuronate transport in via proton symport atorvastatin-ether-glucuronide -G1, periplasmatic
   atorvastatin-ether-glucuronide -G1 [periplasm] + H+ [periplasm] => atorvastatin-ether-glucuronide -G1 [cytosol] + H+ [cytosol]

268. atorvastatin-lactone-ether-glucuronide / G3 diffusion extracellular to periplasm
   atorvastatin-lactone-ether-glucuronide / G3 [extracellular space] <=> atorvastatin-lactone-ether-glucuronide / G3 [periplasm]

269. Glucuronate transport in via proton symport atorvastatin-lactone-ether-glucuronide / G3, periplasmatic
   atorvastatin-lactone-ether-glucuronide / G3 [periplasm] + H+ [periplasm] => atorvastatin-lactone-ether-glucuronide / G3 [cytosol] + H+ [cytosol]

270. beta-glucuronidase reaction product export atorvastatin-lactone, periplasmatic
   atorvastatin-lactone [cytosol] => atorvastatin-lactone [periplasm]

271. atorvastatin-lactone diffusion extracellular to periplasm
   atorvastatin-lactone [extracellular space] <=> atorvastatin-lactone [periplasm]

272. Bis-(P-Hydroxy-Phenyl)-Pyridyl-2-Methane Glucuronide diffusion extracellular to periplasm
   Bis-(P-Hydroxy-Phenyl)-Pyridyl-2-Methane Glucuronide [extracellular space] <=> Bis-(P-Hydroxy-Phenyl)-Pyridyl-2-Methane Glucuronide [periplasm]

273. Glucuronate transport in via proton symport Bis-(P-Hydroxy-Phenyl)-Pyridyl-2-Methane Glucuronide, periplasmatic
   Bis-(P-Hydroxy-Phenyl)-Pyridyl-2-Methane Glucuronide [periplasm] + H+ [periplasm] => Bis-(P-Hydroxy-Phenyl)-Pyridyl-2-Methane Glucuronide [cytosol] + H+ [cytosol]

274. beta-glucuronidase reaction product export (Bis-(P-Hydroxyphenyl)-Pyridyl-2-Methane, periplasmatic
   (Bis-(P-Hydroxyphenyl)-Pyridyl-2-Methane [cytosol] => (Bis-(P-Hydroxyphenyl)-Pyridyl-2-Methane [periplasm]

275. (Bis-(P-Hydroxyphenyl)-Pyridyl-2-Methane diffusion extracellular to periplasm
   (Bis-(P-Hydroxyphenyl)-Pyridyl-2-Methane [extracellular space] <=> (Bis-(P-Hydroxyphenyl)-Pyridyl-2-Methane [periplasm]

276. beta-glucuronidase reaction product export BILR 355, periplasmatic
   BILR 355 [cytosol] => BILR 355 [periplasm]

277. BILR 355 diffusion extracellular to periplasm
   BILR 355 [extracellular space] <=> BILR 355 [periplasm]

278. BILR M10 diffusion extracellular to periplasm
   BILR M10 [extracellular space] <=> BILR M10 [periplasm]

279. Glucuronate transport in via proton symport BILR M10, periplasmatic
   BILR M10 [periplasm] + H+ [periplasm] => BILR M10 [cytosol] + H+ [cytosol]

280. BILR M12 diffusion extracellular to periplasm
   BILR M12 [extracellular space] <=> BILR M12 [periplasm]

281. Glucuronate transport in via proton symport BILR M12, periplasmatic
   BILR M12 [periplasm] + H+ [periplasm] => BILR M12 [cytosol] + H+ [cytosol]

282. beta-glucuronidase reaction product export BILR M14, periplasmatic
   BILR M14 [cytosol] => BILR M14 [periplasm]

283. BILR M14 diffusion extracellular to periplasm
   BILR M14 [extracellular space] <=> BILR M14 [periplasm]

284. BILR M15 diffusion extracellular to periplasm
   BILR M15 [extracellular space] <=> BILR M15 [periplasm]

285. Glucuronate transport in via proton symport BILR M15, periplasmatic
   BILR M15 [periplasm] + H+ [periplasm] => BILR M15 [cytosol] + H+ [cytosol]

286. BILR M16 diffusion extracellular to periplasm
   BILR M16 [extracellular space] <=> BILR M16 [periplasm]

287. Glucuronate transport in via proton symport BILR M16, periplasmatic
   BILR M16 [periplasm] + H+ [periplasm] => BILR M16 [cytosol] + H+ [cytosol]

288. beta-glucuronidase reaction product export BILR M7, periplasmatic
   BILR M7 [cytosol] => BILR M7 [periplasm]

289. BILR M7 diffusion extracellular to periplasm
   BILR M7 [extracellular space] <=> BILR M7 [periplasm]

290. Bosentan Glucuronide diffusion extracellular to periplasm
   Bosentan Glucuronide [extracellular space] <=> Bosentan Glucuronide [periplasm]

291. Glucuronate transport in via proton symport Bosentan Glucuronide, periplasmatic
   Bosentan Glucuronide [periplasm] + H+ [periplasm] => Bosentan Glucuronide [cytosol] + H+ [cytosol]

292. beta-glucuronidase reaction product export Bosentan, periplasmatic
   Bosentan [cytosol] => Bosentan [periplasm]

293. Bosentan diffusion extracellular to periplasm
   Bosentan [extracellular space] <=> Bosentan [periplasm]

294. Biotin diffusion extracellular to periplasm
   Biotin [extracellular space] <=> Biotin [periplasm]

295. Biotin uptake via permease (reversible), periplasmatic
   Biotin [periplasm] <=> Biotin [cytosol]

296. butanesulfonate diffusion extracellular to periplasm
   butanesulfonate [extracellular space] <=> butanesulfonate [periplasm]

297. butanesulfonate transport via ABC system, periplasmatic
   ATP [cytosol] + butanesulfonate [periplasm] + H2O [cytosol] => ADP [cytosol] + butanesulfonate [cytosol] + H+ [cytosol] + phosphate [cytosol]

298. butyrate diffusion extracellular to periplasm
   Butyrate [extracellular space] <=> Butyrate [periplasm]

299. Butyrate Transport via Proton Symport, Reversible, periplasmatic
   Butyrate [periplasm] + H+ [periplasm] <=> Butyrate [cytosol] + H+ [cytosol]

300. Benzamide transport via proton symport, periplasm
   Benzamide [periplasm] + H+ [periplasm] <=> Benzamide [cytosol] + H+ [cytosol]

301. Benzoic Acid Glucuronide diffusion extracellular to periplasm
   Benzoic Acid Glucuronide [extracellular space] <=> Benzoic Acid Glucuronide [periplasm]

302. Glucuronate transport in via proton symport Benzoic Acid Glucuronide, periplasmatic
   Benzoic Acid Glucuronide [periplasm] + H+ [periplasm] => Benzoic Acid Glucuronide [cytosol] + H+ [cytosol]

303. beta-glucuronidase reaction product export Benzoate, periplasmatic
   benzoate [cytosol] => benzoate [periplasm]

304. benzoate diffusion extracellular to periplasm
   benzoate [extracellular space] <=> benzoate [periplasm]

305. chenodeoxycholate diffusion extracellular to periplasm
   chenodeoxycholate [extracellular space] <=> chenodeoxycholate [periplasm]

306. Bile acid transport, chenodeoxycholate, periplasmatic
   chenodeoxycholate [periplasm] + H+ [periplasm] <=> chenodeoxycholate [cytosol] + H+ [cytosol]

307. calcium(2+) diffusion extracellular to periplasm, EC 3.6.3.8
   calcium(2+) [extracellular space] <=> calcium(2+) [periplasm]

308. Calcium transport via proton antiport, irreversible, periplasmatic
   calcium(2+) [periplasm] + H+ [cytosol] => calcium(2+) [cytosol] + H+ [periplasm]

309. S-carboxy ibuprofen glucuronide diffusion extracellular to periplasm
   S-carboxy ibuprofen glucuronide [extracellular space] <=> S-carboxy ibuprofen glucuronide [periplasm]

310. Glucuronate transport in via proton symport (in),S-carboxy ibuprofen glucuronide, periplasmatic
   S-carboxy ibuprofen glucuronide [periplasm] + H+ [periplasm] => S-carboxy ibuprofen glucuronide [cytosol] + H+ [cytosol]

311. beta-glucuronidase reaction product export,S-carboxy ibuprofen, periplasmatic
   S-carboxy ibuprofen [cytosol] => S-carboxy ibuprofen [periplasm]

312. S-carboxy ibuprofen diffusion extracellular to periplasm
   S-carboxy ibuprofen [extracellular space] <=> S-carboxy ibuprofen [periplasm]

313. Cob(I)alamin diffusion extracellular to periplasm
   Cob(I)alamin [extracellular space] <=> Cob(I)alamin [periplasm]

314. Cob(1)alamin transport via ABC system, periplasmatic, EC 3.6.3.33
   ATP [cytosol] + Cob(I)alamin [periplasm] + H2O [cytosol] => ADP [cytosol] + Cob(I)alamin [cytosol] + H+ [cytosol] + phosphate [cytosol]

315. Cobalamin secretion, periplasmatic
   Cob(I)alamin [cytosol] => Cob(I)alamin [periplasm]

316. Cob(II)alamin diffusion extracellular to periplasm
   Cob(II)alamin [extracellular space] <=> Cob(II)alamin [periplasm]

317. Cob(II)alamin transport via ABC system, periplasmatic
   ATP [cytosol] + Cob(II)alamin [periplasm] + H2O [cytosol] => ADP [cytosol] + Cob(II)alamin [cytosol] + H+ [cytosol] + phosphate [cytosol]

318. Carbamazepine Glucuronide diffusion extracellular to periplasm
   Carbamazepine Glucuronide [extracellular space] <=> Carbamazepine Glucuronide [periplasm]

319. Glucuronate transport in via proton symport Carbamazepine Glucuronide, periplasmatic
   Carbamazepine Glucuronide [periplasm] + H+ [periplasm] => Carbamazepine Glucuronide [cytosol] + H+ [cytosol]

320. beta-glucuronidase reaction product export Carbamazepine, periplasmatic
   Carbamazepine [cytosol] => Carbamazepine [periplasm]

321. Carbamazepine diffusion extracellular to periplasm
   Carbamazepine [extracellular space] <=> Carbamazepine [periplasm]

322. cadmium transport out via ABC system, periplasmatic
   ATP [cytosol] + Cadmium [cytosol] + H2O [cytosol] => ADP [cytosol] + Cadmium [periplasm] + H+ [cytosol] + phosphate [cytosol]

323. Cadmium diffusion extracellular to periplasm
   Cadmium [extracellular space] <=> Cadmium [periplasm]

324. CD6168 Glucuronide diffusion extracellular to periplasm
   CD6168 Glucuronide [extracellular space] <=> CD6168 Glucuronide [periplasm]

325. Glucuronate transport in via proton symport CD6168 Glucuronide, periplasmatic
   CD6168 Glucuronide [periplasm] + H+ [periplasm] => CD6168 Glucuronide [cytosol] + H+ [cytosol]

326. beta-glucuronidase reaction product export CD6168, periplasmatic
   CD6168 [cytosol] => CD6168 [periplasm]

327. CD6168 diffusion extracellular to periplasm
   CD6168 [extracellular space] <=> CD6168 [periplasm]

328. L-cysteinylglycine diffusion extracellular to periplasm
   L-cysteinylglycine [extracellular space] <=> L-cysteinylglycine [periplasm]

329. L-cysteinylglycine transport via ABC system, periplasmatic
   ATP [cytosol] + L-cysteinylglycine [periplasm] + H2O [cytosol] => ADP [cytosol] + L-cysteinylglycine [cytosol] + H+ [cytosol] + phosphate [cytosol]

330. Chloramphenicol 3-Glucuronide diffusion extracellular to periplasm
   Chloramphenicol 3-Glucuronide [extracellular space] <=> Chloramphenicol 3-Glucuronide [periplasm]

331. Glucuronate transport in via proton symport Chloramphenicol 3-Glucuronide, periplasmatic
   Chloramphenicol 3-Glucuronide [periplasm] + H+ [periplasm] => Chloramphenicol 3-Glucuronide [cytosol] + H+ [cytosol]

332. beta-glucuronidase reaction product export Chloramphenicol, periplasmatic
   Chloramphenicol [cytosol] => Chloramphenicol [periplasm]

333. Chloramphenicol diffusion extracellular to periplasm
   Chloramphenicol [extracellular space] <=> Chloramphenicol [periplasm]

334. Cholate diffusion extracellular to periplasm
   Cholate [extracellular space] <=> Cholate [periplasm]

335. Bile acid transport, cholate, periplasmatic
   Cholate [periplasm] + H+ [periplasm] <=> Cholate [cytosol] + H+ [cytosol]

336. Choline diffusion extracellular to periplasm
   Choline [extracellular space] <=> Choline [periplasm]

337. choline transport via proton symport, reversible, periplasmatic
   Choline [periplasm] + H+ [periplasm] <=> Choline [cytosol] + H+ [cytosol]

338. Citrate diffusion extracellular to periplasm
   Citrate [extracellular space] <=> Citrate [periplasm]

339. Citrate transport via succinate antiport, periplasmatic
   Citrate [periplasm] + Succinate [cytosol] <=> Citrate [cytosol] + Succinate [periplasm]

340. succinate transport via proton symport (2 H), periplasmatic
   2 H+ [periplasm] + Succinate [periplasm] => 2 H+ [cytosol] + Succinate [cytosol]

341. Succinate transport via diffusion, periplasmatic
   Succinate [cytosol] <=> Succinate [periplasm]

342. Succintate transport via proton symport (3 H), periplasmatic
   3 H+ [periplasm] + Succinate [periplasm] => 3 H+ [cytosol] + Succinate [cytosol]

343. Succinate diffusion extracellular to periplasm
   Succinate [extracellular space] <=> Succinate [periplasm]

344. iron (III) dicitrate transport via ABC system, periplasmatic
   ATP [cytosol] + 2 Citrate [periplasm] + Fe3+ [periplasm] + H2O [cytosol] => ADP [cytosol] + 2 Citrate [cytosol] + Fe3+ [cytosol] + H+ [cytosol] + phosphate [cytosol]

345. Carboxycelecoxib Glucuronide diffusion extracellular to periplasm
   Carboxycelecoxib Glucuronide [extracellular space] <=> Carboxycelecoxib Glucuronide [periplasm]

346. Glucuronate transport in via proton symport Carboxycelecoxib Glucuronide, periplasmatic
   Carboxycelecoxib Glucuronide [periplasm] + H+ [periplasm] => Carboxycelecoxib Glucuronide [cytosol] + H+ [cytosol]

347. beta-glucuronidase reaction product export Carboxycelecoxib, periplasmatic
   Carboxycelecoxib [cytosol] => Carboxycelecoxib [periplasm]

348. Carboxycelecoxib diffusion extracellular to periplasm
   Carboxycelecoxib [extracellular space] <=> Carboxycelecoxib [periplasm]

349. Celecoxib Glucuronide diffusion extracellular to periplasm
   Celecoxib Glucuronide [extracellular space] <=> Celecoxib Glucuronide [periplasm]

350. Glucuronate transport in via proton symport Celecoxib Glucuronide, periplasmatic
   Celecoxib Glucuronide [periplasm] + H+ [periplasm] => Celecoxib Glucuronide [cytosol] + H+ [cytosol]

351. beta-glucuronidase reaction product export Celecoxib, periplasmatic
   Celecoxib [cytosol] => Celecoxib [periplasm]

352. Celecoxib diffusion extracellular to periplasm
   Celecoxib [extracellular space] <=> Celecoxib [periplasm]

353. beta-glucuronidase reaction product export Clopidogrel Carboxylic Acid, periplasmatic
   Clopidogrel Carboxylic Acid [cytosol] => Clopidogrel Carboxylic Acid [periplasm]

354. Clopidogrel Carboxylic Acid diffusion extracellular to periplasm
   Clopidogrel Carboxylic Acid [extracellular space] <=> Clopidogrel Carboxylic Acid [periplasm]

355. Clopidogrel Acyl-Beta-D-Glucuronide diffusion extracellular to periplasm
   Clopidogrel Acyl-Beta-D-Glucuronide [extracellular space] <=> Clopidogrel Acyl-Beta-D-Glucuronide [periplasm]

356. Glucuronate transport in via proton symport Clopidogrel Acyl-Beta-D-Glucuronide, periplasmatic
   Clopidogrel Acyl-Beta-D-Glucuronide [periplasm] + H+ [periplasm] => Clopidogrel Acyl-Beta-D-Glucuronide [cytosol] + H+ [cytosol]

357. Chloride diffusion extracellular to periplasm
   Chloride [extracellular space] <=> Chloride [periplasm]

358. Major Facilitator(MFS) TCDB:2.A.1.14.6, periplasmatic
   Chloride [periplasm] <=> Chloride [cytosol]

359. carbon dioxide diffusion extracellular to periplasm
   CO2 [extracellular space] <=> CO2 [periplasm]

360. CO2 Transporter via Diffusion, periplasmatic
   CO2 [periplasm] <=> CO2 [cytosol]

361. Co2+ diffusion extracellular to periplasm
   Co2+ [extracellular space] <=> Co2+ [periplasm]

362. cobalt transport in/out via permease (no H+), periplasmatic
   Co2+ [cytosol] <=> Co2+ [periplasm]

363. L-Carnitine diffusion extracellular to periplasm
   L-Carnitine [extracellular space] <=> L-Carnitine [periplasm]

364. Carnitine/butyrobetaine antiporter, periplasmatic
   L-Carnitine [periplasm] + gamma-butyrobetaine [cytosol] <=> L-Carnitine [cytosol] + gamma-butyrobetaine [periplasm]

365. gamma-butyrobetaine diffusion extracellular to periplasm
   gamma-butyrobetaine [extracellular space] <=> gamma-butyrobetaine [periplasm]

366. beta-glucuronidase reaction product export cerivastatin-M1, periplasmatic
   cerivastatin-M1 [cytosol] => cerivastatin-M1 [periplasm]

367. cerivastatin-M1 diffusion extracellular to periplasm
   cerivastatin-M1 [extracellular space] <=> cerivastatin-M1 [periplasm]

368. beta-glucuronidase reaction product export cerivastatin-M23, periplasmatic
   cerivastatin-M23 [cytosol] => cerivastatin-M23 [periplasm]

369. cerivastatin-M23 diffusion extracellular to periplasm
   cerivastatin-M23 [extracellular space] <=> cerivastatin-M23 [periplasm]

370. cytosine diffusion extracellular to periplasm
   cytosine [extracellular space] <=> cytosine [periplasm]

371. cytosine transport in via proton symport, periplasmatic
   cytosine [periplasm] + H+ [periplasm] => cytosine [cytosol] + H+ [cytosol]

372. crotonobetaine diffusion extracellular to periplasm
   crotonobetaine [extracellular space] <=> crotonobetaine [periplasm]

373. Crotonobetaine transport, periplasmatic
   crotonobetaine [cytosol] => crotonobetaine [periplasm]

374. Cu2+ diffusion extracellular to periplasm
   Cu2+ [extracellular space] <=> Cu2+ [periplasm]

375. Copper transport via ABC system, periplasmatic
   ATP [cytosol] + Cu2+ [periplasm] + H2O [cytosol] => ADP [cytosol] + Cu2+ [cytosol] + H+ [cytosol] + phosphate [cytosol]

376. Copper export via ATPase, periplasmatic
   ATP [cytosol] + Cu2+ [cytosol] + H2O [cytosol] => ADP [cytosol] + Cu2+ [periplasm] + H+ [cytosol] + phosphate [cytosol]

377. cerivastatin-M1-glucuronide diffusion extracellular to periplasm
   cerivastatin-M1-glucuronide [extracellular space] <=> cerivastatin-M1-glucuronide [periplasm]

378. Glucuronate transport in via proton symport cerivastatin-M1-glucuronide, periplasmatic
   cerivastatin-M1-glucuronide [periplasm] + H+ [periplasm] => cerivastatin-M1-glucuronide [cytosol] + H+ [cytosol]

379. cerivastatin-M23-glucuronide diffusion extracellular to periplasm
   cerivastatin-M23-glucuronide [extracellular space] <=> cerivastatin-M23-glucuronide [periplasm]

380. Glucuronate transport in via proton symport cerivastatin-M23-glucuronide, periplasmatic
   cerivastatin-M23-glucuronide [periplasm] + H+ [periplasm] => cerivastatin-M23-glucuronide [cytosol] + H+ [cytosol]

381. Cyanate diffusion extracellular to periplasm
   Cyanate [extracellular space] <=> Cyanate [periplasm]

382. Cyanate transport via proton symport, periplasmatic
   Cyanate [periplasm] + H+ [periplasm] => Cyanate [cytosol] + H+ [cytosol]

383. Cytidine diffusion extracellular to periplasm
   Cytidine [extracellular space] <=> Cytidine [periplasm]

384. cytidine transport in via proton symport, periplasmatic
   Cytidine [periplasm] + H+ [periplasm] => Cytidine [cytosol] + H+ [cytosol]

385. Cytidine Transport in via Sodium Symport, periplasmatic
   Cytidine [periplasm] + Sodium [periplasm] => Cytidine [cytosol] + Sodium [cytosol]

386. Clonazepam diffusion extracellular to periplasm
   Clonazepam [extracellular space] <=> Clonazepam [periplasm]

387. Deaminated Amiodarone Glucuronide (M14) diffusion extracellular to periplasm
   Deaminated Amiodarone Glucuronide (M14) [extracellular space] <=> Deaminated Amiodarone Glucuronide (M14) [periplasm]

388. Glucuronate transport in via proton symport Deaminated Amiodarone Glucuronide (M14), periplasmatic
   Deaminated Amiodarone Glucuronide (M14) [periplasm] + H+ [periplasm] => Deaminated Amiodarone Glucuronide (M14) [cytosol] + H+ [cytosol]

389. beta-glucuronidase reaction product export Deaminated Amiodarone (M5), periplasmatic
   Deaminated Amiodarone (M5) [cytosol] => Deaminated Amiodarone (M5) [periplasm]

390. Deaminated Amiodarone (M5) diffusion extracellular to periplasm
   Deaminated Amiodarone (M5) [extracellular space] <=> Deaminated Amiodarone (M5) [periplasm]

391. 2-deoxyadenosine diffusion extracellular to periplasm
   2-deoxyadenosine [extracellular space] <=> 2-deoxyadenosine [periplasm]

392. deoxyadenosine transport in via proton symport reversible, periplasmatic
   2-deoxyadenosine [periplasm] + H+ [periplasm] <=> 2-deoxyadenosine [cytosol] + H+ [cytosol]

393. Diclofenac Acyl Glucuronide diffusion extracellular to periplasm
   Diclofenac Acyl Glucuronide [extracellular space] <=> Diclofenac Acyl Glucuronide [periplasm]

394. Glucuronate transport in via proton symport Diclofenac Acyl Glucuronide, periplasmatic
   Diclofenac Acyl Glucuronide [periplasm] + H+ [periplasm] => Diclofenac Acyl Glucuronide [cytosol] + H+ [cytosol]

395. beta-glucuronidase reaction product export Diclofenac, periplasmatic
   Diclofenac [cytosol] => Diclofenac [periplasm]

396. Diclofenac diffusion extracellular to periplasm
   Diclofenac [extracellular space] <=> Diclofenac [periplasm]

397. Deoxycytidine diffusion extracellular to periplasm
   Deoxycytidine [extracellular space] <=> Deoxycytidine [periplasm]

398. deoxycytidine transport in via proton symport reversible, periplasmatic
   Deoxycytidine [periplasm] + H+ [periplasm] <=> Deoxycytidine [cytosol] + H+ [cytosol]

399. Di-N-Desethylamiodarone Glucuronide Conjugate (DDEA_Glc)  diffusion extracellular to periplasm
   Di-N-Desethylamiodarone Glucuronide Conjugate (DDEA_Glc) [extracellular space] <=> Di-N-Desethylamiodarone Glucuronide Conjugate (DDEA_Glc) [periplasm]

400. Glucuronate transport in via proton symport Di-N-Desethylamiodarone Glucuronide Conjugate (DDEA_Glc), periplasmatic
   Di-N-Desethylamiodarone Glucuronide Conjugate (DDEA_Glc) [periplasm] + H+ [periplasm] => Di-N-Desethylamiodarone Glucuronide Conjugate (DDEA_Glc) [cytosol] + H+ [cytosol]

401. beta-glucuronidase reaction product export Di-N-Desethylamiodarone (DDEA), periplasmatic
   Di-N-Desethylamiodarone (DDEA) [cytosol] => Di-N-Desethylamiodarone (DDEA) [periplasm]

402. Di-N-Desethylamiodarone (DDEA)  diffusion extracellular to periplasm
   Di-N-Desethylamiodarone (DDEA) [extracellular space] <=> Di-N-Desethylamiodarone (DDEA) [periplasm]

403. Desmethylastemozole Glucuronide diffusion extracellular to periplasm
   Desmethylastemozole Glucuronide [extracellular space] <=> Desmethylastemozole Glucuronide [periplasm]

404. Glucuronate transport in via proton symport Desmethylastemozole Glucuronide, periplasmatic
   Desmethylastemozole Glucuronide [periplasm] + H+ [periplasm] => Desmethylastemozole Glucuronide [cytosol] + H+ [cytosol]

405. beta-glucuronidase reaction product export Desmethylastemizole, periplasmatic
   Desmethylastemizole [cytosol] => Desmethylastemizole [periplasm]

406. Desmethylastemizole diffusion extracellular to periplasm
   Desmethylastemizole [extracellular space] <=> Desmethylastemizole [periplasm]

407. Gemcitabine diffusion extracellular to periplasm
   Gemcitabine [extracellular space] <=> Gemcitabine [periplasm]

408. Cytidine Deaminase (Gemcitabine), periplasmatic
   Gemcitabine + H2O + H+ => 2,2-Difluorodeoxyuridine + Ammonium  (periplasm)

409. 2,2-Difluorodeoxyuridine diffusion extracellular to periplasm
   2,2-Difluorodeoxyuridine [extracellular space] <=> 2,2-Difluorodeoxyuridine [periplasm]

410. Deoxyguanosine diffusion extracellular to periplasm
   Deoxyguanosine [extracellular space] <=> Deoxyguanosine [periplasm]

411. deoxyguanosine transport in via proton symport, periplasmatic
   Deoxyguanosine [periplasm] + H+ [periplasm] => Deoxyguanosine [cytosol] + H+ [cytosol]

412. 2,3-dihydroxicinnamic acid diffusion extracellular to periplasm
   2,3-dihydroxicinnamic acid [extracellular space] <=> 2,3-dihydroxicinnamic acid [periplasm]

413. 2,3-dihydroxicinnamic acid transport in via proton symport reversible, periplasmatic
   2,3-dihydroxicinnamic acid [periplasm] + H+ [periplasm] <=> 2,3-dihydroxicinnamic acid [cytosol] + H+ [cytosol]

414. 3-(2,3-Dihydroxyphenyl)propanoate diffusion extracellular to periplasm
   3-(2,3-Dihydroxyphenyl)propanoate [extracellular space] <=> 3-(2,3-Dihydroxyphenyl)propanoate [periplasm]

415. 3-(2,3-Dihydroxyphenyl)propanoate transport in via proton symport reversible, periplasmatic
   3-(2,3-Dihydroxyphenyl)propanoate [periplasm] + H+ [periplasm] <=> 3-(2,3-Dihydroxyphenyl)propanoate [cytosol] + H+ [cytosol]

416. Digoxin 16-Glucuronide diffusion extracellular to periplasm
   Digoxin 16-Glucuronide [extracellular space] <=> Digoxin 16-Glucuronide [periplasm]

417. Glucuronate transport in via proton symport Digoxin 16-Glucuronide, periplasmatic
   Digoxin 16-Glucuronide [periplasm] + H+ [periplasm] => Digoxin 16-Glucuronide [cytosol] + H+ [cytosol]

418. beta-glucuronidase reaction product export Digoxin, periplasmatic
   Digoxin [cytosol] => Digoxin [periplasm]

419. Digoxin diffusion extracellular to periplasm
   Digoxin [extracellular space] <=> Digoxin [periplasm]

420. Deoxyinosine diffusion extracellular to periplasm
   Deoxyinosine [extracellular space] <=> Deoxyinosine [periplasm]

421. deoxyinosine transport in via proton symport, periplasmatic
   Deoxyinosine [periplasm] + H+ [periplasm] => Deoxyinosine [cytosol] + H+ [cytosol]

422. Deleobuvir Glucuronide diffusion extracellular to periplasm
   Deleobuvir Glucuronide [extracellular space] <=> Deleobuvir Glucuronide [periplasm]

423. Glucuronate transport in via proton symport Deleobuvir Glucuronide, periplasmatic
   Deleobuvir Glucuronide [periplasm] + H+ [periplasm] => Deleobuvir Glucuronide [cytosol] + H+ [cytosol]

424. beta-glucuronidase reaction product export Deleobuvir, periplasmatic
   Deleobuvir [cytosol] => Deleobuvir [periplasm]

425. Deleobuvir diffusion extracellular to periplasm
   Deleobuvir [extracellular space] <=> Deleobuvir [periplasm]

426. Dimethylamine diffusion extracellular to periplasm
   Dimethylamine [extracellular space] <=> Dimethylamine [periplasm]

427. Dimethylamine transport via proton symport, reversible, periplasmatic
   Dimethylamine [periplasm] + H+ [periplasm] <=> Dimethylamine [cytosol] + H+ [cytosol]

428. Dimethyl sulfoxide diffusion extracellular to periplasm
   Dimethyl sulfoxide [extracellular space] <=> Dimethyl sulfoxide [periplasm]

429. Dimethyl sulfide diffusion extracellular to periplasm
   Dimethyl sulfide [extracellular space] <=> Dimethyl sulfide [periplasm]

430. beta-glucuronidase reaction product export 5-O-Desmethyl Donepezil, periplasmatic
   5-O-Desmethyl Donepezil [cytosol] => 5-O-Desmethyl Donepezil [periplasm]

431. 5-O-Desmethyl Donepezil diffusion extracellular to periplasm
   5-O-Desmethyl Donepezil [extracellular space] <=> 5-O-Desmethyl Donepezil [periplasm]

432. beta-glucuronidase reaction product export 6-O-Desmethyldonepezil, periplasmatic
   6-O-Desmethyldonepezil [cytosol] => 6-O-Desmethyldonepezil [periplasm]

433. 6-O-Desmethyldonepezil diffusion extracellular to periplasm
   6-O-Desmethyldonepezil [extracellular space] <=> 6-O-Desmethyldonepezil [periplasm]

434. Donepezil Metabolite M11 diffusion extracellular to periplasm
   Donepezil Metabolite M11 [extracellular space] <=> Donepezil Metabolite M11 [periplasm]

435. Glucuronate transport in via proton symport Donepezil Metabolite M11, periplasmatic
   Donepezil Metabolite M11 [periplasm] + H+ [periplasm] => Donepezil Metabolite M11 [cytosol] + H+ [cytosol]

436. Donepezil Metabolite M12 diffusion extracellular to periplasm
   Donepezil Metabolite M12 [extracellular space] <=> Donepezil Metabolite M12 [periplasm]

437. Glucuronate transport in via proton symport Donepezil Metabolite M12, periplasmatic
   Donepezil Metabolite M12 [periplasm] + H+ [periplasm] => Donepezil Metabolite M12 [cytosol] + H+ [cytosol]

438. Donepezil Metabolite M13 diffusion extracellular to periplasm
   Donepezil Metabolite M13 [extracellular space] <=> Donepezil Metabolite M13 [periplasm]

439. Glucuronate transport in via proton symport Donepezil Metabolite M13, periplasmatic
   Donepezil Metabolite M13 [periplasm] + H+ [periplasm] => Donepezil Metabolite M13 [cytosol] + H+ [cytosol]

440. Donepezil Metabolite M14 diffusion extracellular to periplasm
   Donepezil Metabolite M14 [extracellular space] <=> Donepezil Metabolite M14 [periplasm]

441. Glucuronate transport in via proton symport Donepezil Metabolite M14, periplasmatic
   Donepezil Metabolite M14 [periplasm] + H+ [periplasm] => Donepezil Metabolite M14 [cytosol] + H+ [cytosol]

442. beta-glucuronidase reaction product export Donepezil Metabolite M9, periplasmatic
   Donepezil Metabolite M9 [cytosol] => Donepezil Metabolite M9 [periplasm]

443. Donepezil Metabolite M9 diffusion extracellular to periplasm
   Donepezil Metabolite M9 [extracellular space] <=> Donepezil Metabolite M9 [periplasm]

444. Etravarine Dihydroxylated Glucuronide diffusion extracellular to periplasm
   Etravarine Dihydroxylated Glucuronide [extracellular space] <=> Etravarine Dihydroxylated Glucuronide [periplasm]

445. Glucuronate transport in via proton symport Etravarine Dihydroxylated Glucuronide, periplasmatic
   Etravarine Dihydroxylated Glucuronide [periplasm] + H+ [periplasm] => Etravarine Dihydroxylated Glucuronide [cytosol] + H+ [cytosol]

446. beta-glucuronidase reaction product export Etravarine Dihydroxylated (M4  M5  M6), periplasmatic
   Etravarine Dihydroxylated (M4, M5, M6) [cytosol] => Etravarine Dihydroxylated (M4, M5, M6) [periplasm]

447. Etravarine Dihydroxylated (M4, M5, M6) diffusion extracellular to periplasm
   Etravarine Dihydroxylated (M4, M5, M6) [extracellular space] <=> Etravarine Dihydroxylated (M4, M5, M6) [periplasm]